One subsystem of KBase model GCF_000023465.1, a genome-scale metabolic model of Zunongwangia profunda SM-A87: 3 reactions and 4 genes.
The model file names no subsystems; reactions are grouped by the subsystem or pathway that their identifiers have in BiGG, VMH, KEGG or MetaCyc, so a group may be only a fragment of its pathway.

1. 6-Amino-2-oxohexanoate cyclation
   2-Oxo-6-aminocaproate → H2O + H+ + delta1-Piperideine-2-carboxylate  (cytosol)

2. Butanoyl-CoA:(acceptor) 2,3-oxidoreductase, EC 1.3.1.44, 1.3.8.1
   NADH + H+ + Crotonyl-CoA → NAD + Butyryl-CoA  (cytosol)
   Genes: ZPR_RS05525 and ZPR_RS11715 and ZPR_RS18645

3. N6-(L-1,3-Dicarboxypropyl)-L-lysine:NAD+ oxidoreductase, EC 1.5.1.9
   H2O + NAD + Saccharopine ⇌ NADH + L-Glutamate + H+ + 2-Aminoadipate 6-semialdehyde  (cytosol)
   Genes: ZPR_RS16770

Genes: ZPR_RS05525, ZPR_RS11715, ZPR_RS18645, ZPR_RS16770

Subsystem: Lysine degradation